Pyrimidine metabolism in Gardnerella vaginalis JCP8151B
Subsystem of 1261068.4 (emmamglass/bacterialvaginosis_interactions), a genome-scale metabolic model of Gardnerella vaginalis JCP8151B. It holds 34 reactions and 35 genes.
The model file names no subsystems; reactions are grouped by the subsystem or pathway that their identifiers have in BiGG, VMH, KEGG or MetaCyc, so a group may be only a fragment of its pathway.
The model names genes by KEGG entries, such as bih:BIP78_1623. These are probably homologs, not this organism's own genes.

reaction | equation | compartment | EC | gene rule | PMID
5'-Nucleotidase (Dcmp) | dCMP + H2O → Deoxycytidine + Phosphate | cytosol | 3.1.3.-, 3.1.3.5 | bih:BIP78_1623 | -
Cytidine-5'-Monophosphate Phosphohydrolase | CMP + H2O → Cytidine + Phosphate | cytosol | 3.1.3.5, 3.1.3.91 | bih:BIP78_1623 | -
OPRT | PPi + Orotidylic acid + H+ ⇌ PRPP + Orotate | cytosol | 2.4.2.10 | bla:BLA_0674 or gva:HMPREF0424_0921 | -
UMP diphosphorylase | Uracil + PRPP → PPi + H+ + UMP | cytosol | 2.4.2.9 | gvg:HMPREF0421_20089 | -
Rxnqt-4150 | UMP + H2O → Uridine + Phosphate | cytosol | 3.1.3.5 | bih:BIP78_1623 | -
Uridine:Phosphate Alpha-D-Ribosyltransferase | Phosphate + Uridine ⇌ Uracil + Ribose 1-phosphate | cytosol | 2.4.2.2, 2.4.2.3 | psyt:DSAG12_03462 | -
deoxyuridine:orthophosphate 2-deoxy-D-ribosyltransferase | Phosphate + Deoxyuridine ⇌ Uracil + deoxyribose-1-phosphate | cytosol | 2.4.2.1, 2.4.2.23, 2.4.2.3 | psyt:DSAG12_03462 | -
dUTP:uridine 5'-phosphotransferase | Uridine + dUTP ⇌ H+ + UMP + dUDP | cytosol | 2.7.1.48 | - | -
Ump Kinase | ATP + H+ + UMP ⇌ ADP + UDP | cytosol | 2.7.4.14, 2.7.4.22, 2.7.4.4 | gvg:HMPREF0421_20809 or ske:Sked_19860 | -
ATP:dUMP phosphotransferase | ATP + H+ + dUMP ⇌ dUDP + ADP | cytosol | 2.7.4.4, 2.7.4.9 | gvg:HMPREF0421_20269 | -
2'-Deoxyuridine 5'-diphosphate:oxidized-thioredoxin | UDP + trdrd ⇌ H2O + dUDP + trdox | cytosol | 1.17.4.1 | gvg:HMPREF0421_21333 or jpo:G7058_09485 or gvg:HMPREF0421_21332 or mev:Metev_0772 | -
Thioredoxin Reductase (Nadph) | NADPH + H+ + trdox ⇌ NADP + trdrd | cytosol | 1.6.4.5, 1.8.1.9 | psyh:D0S48_18060 or tsm:ASU32_13775 or gvg:HMPREF0421_20118 or cmr:Cycma_1744 | -
2'-Deoxycytidine diphosphate:oxidized-thioredoxin 2'-oxidoreductase | CDP + trdrd ⇌ dCDP + H2O + trdox | cytosol | 1.17.4.1 | gvg:HMPREF0421_21333 or jpo:G7058_09485 or gvg:HMPREF0421_21332 or mev:Metev_0772 | -
Cytidylate Kinase | ATP + H+ + dCMP ⇌ ADP + dCDP | cytosol | 2.7.4.14, 2.7.4.25 | ske:Sked_19860 | -
(S)-Dihydroorotate:Nad+ Oxidoreductase | S-Dihydroorotate + NAD ⇌ NADH + H+ + Orotate | cytosol | 1.3.1.14, 1.3.3.2 | tsu:Tresu_2513 or gvg:HMPREF0421_20752 | -
(S)-dihydroorotate:quinone oxidoreductase | Chinone + S-Dihydroorotate ⇌ Quinol + Orotate | cytosol | 1.3.5.2 | gvh:HMPREF9231_1161 | -
CARBPSYN-RXN | H2O + 2 ATP + L-Glutamine + H2CO3 → Carbamoylphosphate + 2 ADP + Phosphate + L-Glutamate + 2 H+ | cytosol | 6.3.5.5 | gvg:HMPREF0421_20758 or gvg:HMPREF0421_20757 or haxi:HAALTHF_04080n | -
ASPCARBTRANS-RXN | L-Aspartate + Carbamoylphosphate → N-Carbamoyl-L-aspartate + Phosphate + H+ | cytosol | 2.1.3.2 | gvg:HMPREF0421_20748 | -
Dihydroorotase | H+ + N-Carbamoyl-L-aspartate ⇌ H2O + S-Dihydroorotate | cytosol | 3.5.2.3 | gvg:HMPREF0421_20749 | -
P1,P4-Bis(5'-Uridyl)-Tetraphosphate Uridylohydrolase | UppppU + H2O → UTP + H+ + UMP | cytosol | 3.6.1.17 | pas:Pars_2202 | -
CTP synthase | H2O + ATP + L-Glutamine + UTP → ADP + Phosphate + L-Glutamate + CTP + 2 H+ | cytosol | 6.3.4.2 | gvg:HMPREF0421_21084 | -
CTP aminohydrolase | H2O + CTP + H+ ⇌ NH3 + UTP | cytosol | 3.5.4.13 | gvh:HMPREF9231_0072 | -
Utp:Ammonia Ligase (Adp-Forming) | ATP + NH3 + UTP → ADP + Phosphate + CTP + 2 H+ | cytosol | 6.3.4.2 | gvg:HMPREF0421_21084 | -
ODCase | H+ + Orotidylic acid → CO2 + UMP | cytosol | 4.1.1.23 | gvh:HMPREF9231_0805 or gvg:HMPREF0421_20750 | -
ATP:pseudouridine 5'-phosphotransferase | Pseudouridine + ATP ⇌ Pseudouridine 5'-phosphate + ADP + H+ | cytosol | 2.7.1.83 | gvg:HMPREF0421_21148 | -
Dctp Deaminase | dCTP + H2O + H+ ⇌ NH3 + dUTP | cytosol | 3.5.4.13 | gvh:HMPREF9231_0072 | -
Dutp Pyrophosphatase | dUTP + H2O → PPi + 2 H+ + dUMP | cytosol | 3.6.1.19, 3.6.1.23 | gvg:HMPREF0421_20624 or cst:CLOST_0588 or gvh:HMPREF9231_1158 | -
5'-Nucleotidase (Dump) | dUMP + H2O → Deoxyuridine + Phosphate | cytosol | 3.1.3.5 | bih:BIP78_1623 | -
5,10-Methylenetetrahydrofolate:dUMP C-methyltransferase | 5-10-Methylenetetrahydrofolate + dUMP → dTMP + Dihydrofolate | cytosol | 2.1.1.45 | gvg:HMPREF0421_20547 | -
5'-nucleotidase (dTMP) | dTMP + H2O → Thymidine + Phosphate | cytosol | 3.1.3.35, 3.1.3.5 | bih:BIP78_1623 | -
Thymidylate Kinase | ATP + H+ + dTMP ⇌ dTDP + ADP | cytosol | 2.7.4.12, 2.7.4.13, 2.7.4.9 | gvg:HMPREF0421_20269 | -
Atp:Dtdp Phosphotransferase | ATP + dTDP ⇌ TTP + ADP | cytosol | 2.7.4.6 | - | -
Cytidine-5'-Monophosphate Phosphoribohydrolase | H2O + CMP ⇌ Cytosine + alpha-D-Ribose 5-phosphate | cytosol | 3.2.2.10 | prag:EKN56_03970 | -
Cytidylate Kinase | ATP + CMP + H+ ⇌ ADP + CDP | cytosol | 2.7.4.14, 2.7.4.25 | ske:Sked_19860 | -